A KEGG organism pathway
Organism: Pseudomonas sp. SGAir0191
Projected from a reference pathway through KEGG orthologs, so not all of it need apply to this organism.
Only part of this genome's gene assignments is listed here.

[Reaction sequence 1 (genes listed for only part of it)]
(1) L-Glutamate => N-Acetyl-L-glutamate. Acetyl-CoA + L-Glutamate <=> CoA + N-Acetyl-L-glutamate (R00259, EC 2.3.1.1). Catalysed by amino-acid N-acetyltransferase: argA (CWR53_21665).
(2) N-Acetyl-L-glutamate => N-Acetyl-L-glutamate 5-phosphate. ATP + N-Acetyl-L-glutamate <=> ADP + N-Acetyl-L-glutamate 5-phosphate (R02649, EC 2.7.2.8). Catalysed by acetylglutamate kinase: argB (CWR53_22120).
(3) N-Acetyl-L-glutamate 5-phosphate => N-Acetyl-L-glutamate 5-semialdehyde. N-Acetyl-L-glutamate 5-semialdehyde + Orthophosphate + NADP+ <=> N-Acetyl-L-glutamate 5-phosphate + NADPH + H+ (R03443, EC 1.2.1.38). Catalysed by N-acetyl-gamma-glutamyl-phosphate reductase: argC (CWR53_11585).
(4) N-Acetyl-L-glutamate 5-semialdehyde => N-Acetylornithine. Reaction R02283.
(5) N-Acetylornithine => L-Ornithine. Reaction R00669 or R02282.

[Further reactions]
* (2S,4S)-4-Hydroxy-2,3,4,5-tetrahydrodipicolinate => 2,3,4,5-Tetrahydrodipicolinate. 2,3,4,5-Tetrahydrodipicolinate + NAD+ + H2O <=> (2S,4S)-4-Hydroxy-2,3,4,5-tetrahydrodipicolinate + NADH + H+ (R04198, EC 1.17.1.8). Catalysed by 4-hydroxy-tetrahydrodipicolinate reductase: dapB (CWR53_03665).
* (2S,4S)-4-Hydroxy-2,3,4,5-tetrahydrodipicolinate => 2,3,4,5-Tetrahydrodipicolinate. 2,3,4,5-Tetrahydrodipicolinate + NADP+ + H2O <=> (2S,4S)-4-Hydroxy-2,3,4,5-tetrahydrodipicolinate + NADPH + H+ (R04199, EC 1.17.1.8). Catalysed by 4-hydroxy-tetrahydrodipicolinate reductase: dapB.
* LL-2,6-Diaminoheptanedioate <=> meso-2,6-Diaminoheptanedioate (R02735, EC 5.1.1.7). Catalysed by diaminopimelate epimerase: dapF (CWR53_21865).
* 2,3,4,5-Tetrahydrodipicolinate => N-Succinyl-2-L-amino-6-oxoheptanedioate. Succinyl-CoA + 2,3,4,5-Tetrahydrodipicolinate + H2O <=> CoA + N-Succinyl-2-L-amino-6-oxoheptanedioate (R04365, EC 2.3.1.117). Catalysed by 2,3,4,5-tetrahydropyridine-2,6-dicarboxylate N-succinyltransferase: dapD (CWR53_17095).
* L-Cystathionine => L-Homocysteine. L-Cystathionine + H2O <=> L-Homocysteine + Ammonia + Pyruvate (R01286, EC 4.4.1.13). Catalysed by cysteine-S-conjugate beta-lyase: metC (CWR53_12185).
* 2-Dehydro-3-deoxy-D-arabino-heptonate 7-phosphate => 3-Dehydroquinate. 2-Dehydro-3-deoxy-D-arabino-heptonate 7-phosphate <=> 3-Dehydroquinate + Orthophosphate (R03083, EC 4.2.3.4). Catalysed by 3-dehydroquinate synthase: aroB (CWR53_21175).
* Phosphoenolpyruvate => Pyruvate. ATP + Pyruvate <=> ADP + Phosphoenolpyruvate (R00200, EC 2.7.1.40). Catalysed by pyruvate kinase: pyk (CWR53_04945), pyk (CWR53_15135).
* O-Phospho-L-serine => L-Serine. O-Phospho-L-serine + H2O <=> L-Serine + Orthophosphate (R00582, EC 3.1.3.3). Catalysed by phosphoserine phosphatase: serB (CWR53_02110).
* L-Histidinol phosphate => L-Histidinol. L-Histidinol phosphate + H2O <=> L-Histidinol + Orthophosphate (R03013, EC 3.1.3.15). Catalysed by histidinol-phosphatase: hisN (CWR53_10340).

The pathway described above: Biosynthesis of amino acids - Pseudomonas sp. SGAir0191
KEGG pathway pssg01230
Class: Pathway map
